Citrate cycle (TCA cycle) in an organism or community that the file does not name
Subsystem of Kiwi (AsaLap/PlantGEMs), a genome-scale metabolic model of an organism or community that the file does not name. It holds 15 reactions and 45 genes.

1. malate dehydrogenase, cytosolic, putative, EC 1.1.1.37
   (S)-Malate_c + NAD+ <=> Oxaloacetate_c + NADH + H+_c  (cytosol)
   Genes: PSS33763 or PSR92869 or PSR97964 or PSS35946 or PSS05852 or PSR96395 or PSR95713 or PSS29242 or PSR87879 or PSS30654 or PSR96644 or PSS07914 or PSS29242 or PSS30654 or PSR87879 or PSS05852 or PSS07914 or PSR96395 or PSR96644 or PSR95713 or PSS05852 or PSR96395 or PSR95713 or PSS29242 or PSR87879 or PSS30654 or PSR96644 or PSS07914 or PSS29242 or PSR87879 or PSS05852 or PSS30654 or PSR96395 or PSR95713 or PSS29242 or PSS30654 or PSR87879 or PSS02756 or PSR96644 or PSS07914 or PSS05852 or PSR96395 or PSR95713 or PSR92869 or PSR97964 or PSS33763 or PSS35946 or PSS35946 or PSR97964 or PSS33763 or PSR92869

2. phosphoenolpyruvate carboxykinase [ATP], putative / PEP carboxykinase, putative / PEPCK, putative, EC 4.1.1.49
   Oxaloacetate_c + ATP_c => ADP_c + Phosphoenolpyruvate_c + CO2_c  (cytosol)
   Genes: PSS30643 or PSS31535 or PSR99964 or PSS30643 or PSS31535 or PSR99964

3. malate dehydrogenase [NAD], mitochondrial, EC 1.1.1.37
   (S)-Malate_m + NAD+ <=> Oxaloacetate_m + NADH + H+_m  (mitochondrion)
   Genes: PSS33763 or PSR92869 or PSR97964 or PSS35946 or PSS05852 or PSR96395 or PSR95713 or PSS29242 or PSR87879 or PSS30654 or PSR96644 or PSS07914 or PSS29242 or PSS30654 or PSR87879 or PSS05852 or PSS07914 or PSR96395 or PSR96644 or PSR95713 or PSS05852 or PSR96395 or PSR95713 or PSS29242 or PSR87879 or PSS30654 or PSR96644 or PSS07914 or PSS29242 or PSR87879 or PSS05852 or PSS30654 or PSR96395 or PSR95713 or PSS29242 or PSS30654 or PSR87879 or PSS02756 or PSR96644 or PSS07914 or PSS05852 or PSR96395 or PSR95713 or PSR92869 or PSR97964 or PSS33763 or PSS35946 or PSS35946 or PSR97964 or PSS33763 or PSR92869

4. malate dehydrogenase, glyoxysomal, putative, EC 1.1.1.37
   (S)-Malate_x + NAD+_x <=> Oxaloacetate_x + NADH_x + H+_x  (compartment x)
   Genes: PSS33763 or PSR92869 or PSR97964 or PSS35946 or PSS05852 or PSR96395 or PSR95713 or PSS29242 or PSR87879 or PSS30654 or PSR96644 or PSS07914 or PSS29242 or PSS30654 or PSR87879 or PSS05852 or PSS07914 or PSR96395 or PSR96644 or PSR95713 or PSS05852 or PSR96395 or PSR95713 or PSS29242 or PSR87879 or PSS30654 or PSR96644 or PSS07914 or PSS29242 or PSR87879 or PSS05852 or PSS30654 or PSR96395 or PSR95713 or PSS29242 or PSS30654 or PSR87879 or PSS02756 or PSR96644 or PSS07914 or PSS05852 or PSR96395 or PSR95713 or PSR92869 or PSR97964 or PSS33763 or PSS35946 or PSS35946 or PSR97964 or PSS33763 or PSR92869

5. malate dehydrogenase [NAD], chloroplast (MDH), EC 1.1.1.37
   (S)-Malate_p + NAD+ <=> Oxaloacetate_p + NADH + H+_p  (compartment p)
   Genes: PSS33763 or PSR92869 or PSR97964 or PSS35946 or PSS05852 or PSR96395 or PSR95713 or PSS29242 or PSR87879 or PSS30654 or PSR96644 or PSS07914 or PSS29242 or PSS30654 or PSR87879 or PSS05852 or PSS07914 or PSR96395 or PSR96644 or PSR95713 or PSS05852 or PSR96395 or PSR95713 or PSS29242 or PSR87879 or PSS30654 or PSR96644 or PSS07914 or PSS29242 or PSR87879 or PSS05852 or PSS30654 or PSR96395 or PSR95713 or PSS29242 or PSS30654 or PSR87879 or PSS02756 or PSR96644 or PSS07914 or PSS05852 or PSR96395 or PSR95713 or PSR92869 or PSR97964 or PSS33763 or PSS35946 or PSS35946 or PSR97964 or PSS33763 or PSR92869

6. ATP-citrate synthase, putative / ATP-citrate (pro-S-)-lyase, putative / citrate cleavage enzyme, putative, EC 2.3.3.8
   ATP_c + Citrate_c + CoA_c => ADP_c + Orthophosphate_c + Acetyl-CoA + Oxaloacetate_c  (cytosol)
   Genes: PSS03105 or PSR85190 or PSR84834 or PSS13600 or PSS28502 or PSS26877 or PSR84834 or PSS13600 or PSS28502 or PSS26877 or PSS03105 or PSR85190 or PSR84834 or PSS13600 or PSS28502 or PSS26877 or PSS03105 or PSR85190 or PSR85079 or PSR97900 or PSS01537 or PSS01537 or PSR85079 or PSR97900

7. fumarate hydratase, putative / fumarase, putative, EC 4.2.1.2
   (S)-Malate_m <=> Fumarate + H2O_m  (mitochondrion)
   Genes: PSR89531

8. aconitate hydratase, cytoplasmic, putative / citrate hydro-lyase/aconitase, putative, EC 4.2.1.3
   Citrate_m <=> Isocitrate  (mitochondrion)
   Genes: PSS16151 or PSR96279 or PSR95602 or PSS14418 or PSS16151 or PSR95602 or PSR96279 or PSS14418 or PSR95602 or PSR96279 or PSS16151 or PSS14418

9. aconitate hydratase, cytoplasmic / citrate hydro-lyase / aconitase (ACO), EC 4.2.1.3
   Citrate_c <=> Isocitrate_c  (cytosol)
   Genes: PSS16151 or PSR96279 or PSR95602 or PSS14418 or PSS16151 or PSR95602 or PSR96279 or PSS14418 or PSR95602 or PSR96279 or PSS16151 or PSS14418

10. aconitate hydratase, cytoplasmic, putative / citrate hydro-lyase/aconitase, putative, EC 4.2.1.3
   cis-Aconitate + H2O_x <=> Isocitrate_x  (compartment x)
   Genes: PSS16151 or PSR96279 or PSR95602 or PSS14418 or PSS16151 or PSR95602 or PSR96279 or PSS14418 or PSR95602 or PSR96279 or PSS16151 or PSS14418

11. succinate dehydrogenase [ubiquinone] flavoprotein subunit, mitochondrial, putative / flavoprotein subunit of complex II, putative, EC 1.3.5.1
   Ubiquinone + Succinate <=> Ubiquinol + Fumarate  (compartment p)
   Genes: PSS36471 or PSS21394 or PSR87527 or PSS30177 or PSR87527 or PSS30177 or PSS36471 or PSS21394

12. 2-oxoglutarate dehydrogenase E1 component, putative / oxoglutarate decarboxylase, putative / alpha-ketoglutaric dehydrogenase, putative, EC 1.2.4.2
   Thiamin diphosphate_m + 2-Oxoglutarate_m => 3-Carboxy-1-hydroxypropyl-ThPP + CO2_m  (mitochondrion)
   Genes: PSS32598 or PSS34551 or PSS34551 or PSS32598 or PSS34551 or PSS34551

13. 2-oxoglutarate dehydrogenase E1 component, putative / oxoglutarate decarboxylase, putative / alpha-ketoglutaric dehydrogenase, putative, EC 1.2.4.2
   Enzyme N6-(lipoyl)lysine + 3-Carboxy-1-hydroxypropyl-ThPP => [Dihydrolipoyllysine-residue succinyltransferase]S-succinyldihydrolipoyllysine + Thiamin diphosphate_m  (mitochondrion)
   Genes: PSS32598 or PSS34551 or PSS34551 or PSS32598 or PSS34551 or PSS34551

14. 2-oxoacid dehydrogenase family protein, EC 2.3.1.61
   Succinyl-CoA + Enzyme N6-(dihydrolipoyl)lysine <=> [Dihydrolipoyllysine-residue succinyltransferase]S-succinyldihydrolipoyllysine + CoA_m  (mitochondrion)
   Genes: PSR96274 or PSS06124 or PSR85322 or PSR96274 or PSS04692 or PSR98415 or PSS06124

15. succinyl-CoA synthetase, EC 6.2.1.5
   Succinate_m + ATP_m + CoA_m <=> ADP_m + Orthophosphate_m + Succinyl-CoA  (mitochondrion)
   Genes: PSS14043 or PSR94880 or PSS13393 or PSR84905